74426.49 (emmamglass/ProbioticsAndWomensHealth): Streptomycin biosynthesis
Organism: Collinsella aerofaciens
4 reactions and 9 genes.
The model file names no subsystems; reactions are grouped by the subsystem or pathway that their identifiers have in BiGG, VMH, KEGG or MetaCyc, so a group may be only a fragment of its pathway.
Identifiers like caer:CSV91_06435 are KEGG genes, often of other species, which seem to stand in for this genome's matching genes.

1. Hexokinase, EC 2.7.1.1, 2.7.1.2
   D-Glucose + ATP <-> D-glucose-6-phosphate + ADP + H+  (cytosol)
   Genes: caer:CSV91_06435 or pkt:AT984_10380 or caer:CSV91_00855 or mass:CR152_13790 or myl:C3E77_01360 or miu:ABE85_02535

2. Dttp:Alpha-D-Glucose-1-Phosphate Thymidylyltransferase, EC 2.7.7.24
   Glucose-1-phosphate + TTP <-> PPi + dTDPglucose  (cytosol)
   Genes: caer:CSV91_03730

3. Dtdp-Glucose 4,6-Dehydratase, EC 4.2.1.46
   dTDPglucose -> dTDP-4-oxo-6-deoxy-D-glucose + H2O  (cytosol)
   Genes: caer:CSV91_03715

4. Dtdp-4-Dehydrorhamnose Reductase, EC 1.1.1.133
   dTDP-4-oxo-L-rhamnose + NADPH + H+ <-> dTDP-rhamnose + NADP  (cytosol)
   Genes: aos:AXE84_07825